Cardiolipin Biosynthesis CL(10:0/i-13:0/i-15:0/i-16:0) (SMP0180929, PW182621)

Organism: Homo sapiens
Category: Metabolite Pathway / Metabolic

Description
Cardiolipin (CL) is an important component of the inner mitochondrial membrane where it constitutes about 20% of the total lipid composition. It is essential for the optimal function of numerous enzymes that are involved in mitochondrial energy metabolism (Wikipedia). Cardiolipin biosynthesis occurs mainly in the mitochondria, but there also exists an alternative synthesis route for CDP-diacylglycerol that takes place in the endoplasmic reticulum. This second route may supplement this pathway. All membrane-localized enzymes are coloured dark green in the image. First, dihydroxyacetone phosphate (or glycerone phosphate) from glycolysis is used by the cytosolic enzyme glycerol-3-phosphate dehydrogenase [NAD(+)] to synthesize sn-glycerol 3-phosphate. Second, the mitochondrial outer membrane enzyme glycerol-3-phosphate acyltransferase esterifies an acyl-group to the sn-1 position of sn-glycerol 3-phosphate to form 1-acyl-sn-glycerol 3-phosphate (lysophosphatidic acid or LPA). Third, the enzyme 1-acyl-sn-glycerol-3-phosphate acyltransferase converts LPA into phosphatidic acid (PA or 1,2-diacyl-sn-glycerol 3-phosphate) by esterifying an acyl-group to the sn-2 position of the glycerol backbone. PA is then transferred to the inner mitochondrial membrane to continue cardiolipin synthesis. Fourth, magnesium-dependent phosphatidate cytidylyltransferase catalyzes the conversion of PA into CDP-diacylglycerol. Fifth, CDP-diacylglycerol--glycerol-3-phosphate 3-phosphatidyltransferase synthesizes phosphatidylglycerophosphate (PGP). Sixth, phosphatidylglycerophosphatase and protein-tyrosine phosphatase dephosphorylates PGP to form phosphatidylglycerol (PG). Last, cardiolipin synthase catalyzes the synthesis of cardiolipin by transferring a phosphatidyl group from a second CDP-diacylglycerol to PG. It requires a divalent metal cation cofactor.

Reactions among these elements
1. Dihydroxyacetone phosphate + NADH => Glycerol 3-phosphate + NAD; catalyst: Glycerol-3-phosphate dehydrogenase [NAD(+)], cytoplasmic (GPD1)
2. Decanoyl-CoA + Glycerol 3-phosphate => Coenzyme A + LysoPA(10:0/0:0); catalyst: Glycerol-3-phosphate acyltransferase (GPAM), glycerol-3-phosphate acyltransferase
3. LysoPA(10:0/0:0) + Isotridecanoyl-CoA => Coenzyme A + PA(10:0/i-13:0); catalyst: 1-Acyl-sn-glycerol-3-phosphate acyltransferase epsilon

Proteins
Glycerol-3-phosphate dehydrogenase [NAD(+)], cytoplasmic (GPD1, P21695); 1-Acyl-sn-glycerol-3-phosphate acyltransferase epsilon (AGPAT5, Q9NUQ2); Phosphatidate cytidylyltransferase 2 (CDS2, O95674); CDP-diacylglycerol--glycerol-3-phosphate 3-phosphatidyltransferase, mitochondrial (PGS1, Q32NB8); Phosphatidylglycerophosphatase and protein-tyrosine phosphatase 1 (PTPMT1, Q8WUK0); Cardiolipin synthase (CRLS1, Q9UJA2); Glycerol-3-phosphate acyltransferase

Genes in the diagram
GPAM

Metabolites
CDP-DG(i-15:0/i-16:0); Coenzyme A; Cytidine monophosphate; Cytidine triphosphate; Decanoyl-CoA; Dihydroxyacetone phosphate; Glycerol 3-phosphate; Hydrogen Ion; Isotridecanoyl-CoA; LysoPA(10:0/0:0); NAD; NADH; PA(10:0/i-13:0); PG(16:0/16:0); Phosphate; Pyrophosphate; Water

References
PMID 16678169, PMID 21173190, PMID 22409430, PMID 16460752, PMID 24549054, PMID 7772607, PMID 14702039, PMID 17974005